One subsystem of Model Exported from COBRA Toolbox (hongzhonglu/yeast_GEM_multi_omics_analysis), a genome-scale metabolic model of Saccharomyces cerevisiae S288C: 5 reactions.

- propionyl-CoA (s_4252) <=> propionyl-CoA (s_1382) in the cytoplasm. propionyl-CoA transport, mitochondrial, no gene assigned. added for FA ester pathways (PR #190)
- butanoyl-CoA (s_2884) <=> butanoyl-CoA (s_4215) in the cytoplasm. butyryl-CoA transport, mitochondrial, no gene assigned. added for FA ester pathways (PR #190)
- hexanoyl-CoA (s_2885) <=> hexanoyl-CoA (s_4211) in the cytoplasm. hexanoyl-CoA transport, mitochondrial, no gene assigned. added for FA ester pathways (PR #190)
- octanoyl-CoA (s_1258) <=> octanoyl-CoA (s_4213) in the cytoplasm. octanoyl-CoA transport, mitochondrial, no gene assigned. added for FA ester pathways (PR #190)
- decanoyl-CoA (s_0605) <=> decanoyl-CoA (s_4219) in the cytoplasm. decanoyl-CoA transport, mitochondrial, no gene assigned. added for FA ester pathways (PR #190)

Subsystem: Transport [p, m]